One subsystem of EMBL GEMs Gottschalkia purinilyticum DSM 1384, a genome-scale metabolic model of Gottschalkia purinilyticum DSM 1384: 3 reactions and 2 genes.
The model file names no subsystems; reactions are grouped by the subsystem or pathway that their identifiers have in BiGG, VMH, KEGG or MetaCyc, so a group may be only a fragment of its pathway.

reaction | equation | compartment | EC | gene rule | PMID
L-2,3,4,5-tetrahydrodipicolinate N2-acetyltransferase | Acetyl-CoA + H2O + 2,3,4,5-Tetrahydrodipicolinate => CoA + N-Acetyl-L-2-amino-6-oxopimelate | cytosol | 2.3.1.89 | WP_050353752.1 | -
E N-acetyl-L,L-diaminopimelate aminotransferase | L-Glutamate + N-Acetyl-L-2-amino-6-oxopimelate <=> 2-Oxoglutarate + N6-Acetyl-LL-2,6-diaminoheptanedioate | cytosol | 2.6.1.- | WP_050354371.1 | -
N-acetyl-L,L-diaminopimelate deacetylase | H2O + N6-Acetyl-LL-2,6-diaminoheptanedioate <=> LL-2,6-Diaminoheptanedioate + Acetate | cytosol | 3.5.1.47 | - | -

Subsystem: Lysine biosynthesis